One subsystem of AGORA2 Actinobacillus pleuropneumoniae S8, a genome-scale metabolic model of Actinobacillus pleuropneumoniae S8, version 2.01: 13 reactions and 19 genes.

1. 3-deoxy-D-arabino-heptulosonate 7-phosphate synthetase, EC 4.1.2.15
   D-Erythrose 4-phosphate + H2O + Phosphoenolpyruvate → 2-Dehydro-3-deoxy-D-arabino-heptonate 7-phosphate + phosphate  (cytosol)
   Genes: unknown gene and (B838_RS0103730 or B838_RS0106950) and unknown gene

2. 3-dehydroquinate synthase, EC 4.2.3.4
   2-Dehydro-3-deoxy-D-arabino-heptonate 7-phosphate → 3-Dehydroquinate + phosphate  (cytosol)
   Genes: aroB [WP_005595959.1] or B838_RS0103690

3. 3-dehydroquinate dehydratase, irreversible, EC 4.2.1.10
   3-Dehydroquinate → 3-Dehydroshikimate + H2O  (cytosol)
   Genes: B838_RS0106445 or aroQ [WP_005599518.1]

4. shikimate dehydrogenase, EC 1.1.1.25
   3-Dehydroshikimate + H+ + NADPH ⇌ NADP+ + Shikimate  (cytosol)
   Genes: B838_RS0107620 or WP_005601621.1

5. shikimate kinase, EC 2.7.1.71
   ATP + Shikimate → ADP + H+ + Shikimate 5-phosphate  (cytosol)
   Genes: 1224142.3.715_1.peg

6. 3-phosphoshikimate 1-carboxyvinyltransferase, EC 2.5.1.19
   Phosphoenolpyruvate + Shikimate 5-phosphate ⇌ 5-O-(1-Carboxyvinyl)-3-phosphoshikimate + phosphate  (cytosol)
   Genes: 1224142.3.238_6.peg

7. chorismate synthase, EC 4.2.3.5
   5-O-(1-Carboxyvinyl)-3-phosphoshikimate → chorismate + phosphate  (cytosol)
   Genes: 1224142.3.189_9.peg

8. chorismate mutase, EC 5.4.99.5
   chorismate → Prephenate  (cytosol)
   Genes: 1224142.3.1204_10_13.peg or 1224142.3.725_10_23.peg

9. L-arogenate:2-oxoglutarate aminotransferase, EC 2.6.1.57
   L-Arogenate + Oxaloacetate ⇌ L-aspartate + Prephenate  (cytosol)
   Genes: 1224142.3.1403_21.peg or 1224142.3.237_17_20.peg or 1224142.3.237_17_20.peg or 1224142.3.385_20.peg

10. prephenate dehydratase, EC 4.2.1.51
   H+ + Prephenate → CO2 + H2O + keto-phenylpyruvate  (cytosol)
   Genes: 1224142.3.1204_10_13.peg

11. Phenylalanine Transaminase, EC 2.6.1.1, 2.6.1.42, 2.6.1.5, 2.6.1.57, 2.6.1.58, 2.6.1.9
   2-Oxoglutarate + L-phenylalanine ⇌ L-glutamate + keto-phenylpyruvate  (cytosol)
   Genes: 1224142.3.1403_21.peg or 1224142.3.237_17_20.peg or 1224142.3.237_17_20.peg or 1224142.3.385_20.peg

12. 3,4-Dihydroxy-L-phenylalanine:2-oxoglutarate aminotransferase
   2 L-dopa + 2 2-Oxoglutarate ⇌ 2 3-(4-hydroxyphenyl)pyruvate + 2 L-glutamate + O2  (cytosol)
   Genes: WP_005617201.1

13. L-Phenylalanine Carboxy-Lyase, EC 4.1.1.28, 4.1.1.53
   H+ + L-phenylalanine → CO2 + 2-phenylethanamine  (cytosol)
   Genes: WP_005619892.1 or B838_RS0105560

Genes: 1224142.3.1204_10_13.peg, 1224142.3.725_10_23.peg, 1224142.3.189_9.peg, B838_RS0103730, B838_RS0106950, WP_005617201.1, aroB, B838_RS0103690, B838_RS0106445, aroQ, 1224142.3.1403_21.peg, 1224142.3.237_17_20.peg, 1224142.3.385_20.peg, WP_005619892.1, B838_RS0105560, 1224142.3.238_6.peg, B838_RS0107620, WP_005601621.1, 1224142.3.715_1.peg

Subsystem: Phenylalanine metabolism